One subsystem of HL_60_TB_Zielinski_2017_core (PhysiCelldFBA/dfba_sbml_models), a genome-scale metabolic model of Homo sapiens: 6 reactions and 7 genes.
The model file names no subsystems; reactions are grouped by the subsystem or pathway that their identifiers have in BiGG, VMH, KEGG or MetaCyc, so a group may be only a fragment of its pathway.

1. Hydroxymethylglutaryl CoA reductase (ir), EC 1.1.1.34
   2 H+ + Hydroxymethylglutaryl-CoA + 2 NADPH => CoA + (R)-Mevalonate + 2 NADP+  (peroxisome)
   Genes: HMGCR

2. mevalonate kinase (atp), EC 2.7.1.36
   ATP + (R)-Mevalonate => (R)-5-Phosphomevalonate + ADP + H+  (peroxisome)
   Genes: MVK

3. phosphomevalonate kinase, EC 2.7.4.2
   (R)-5-Phosphomevalonate + ATP => (R)-5-Diphosphomevalonate + ADP  (peroxisome)
   Genes: PMVK

4. diphosphomevalonate decarboxylase, EC 4.1.1.33
   (R)-5-Diphosphomevalonate + ATP => ADP + CO2 + Isopentenyl diphosphate + Phosphate  (peroxisome)
   Genes: MVD

5. isopentenyl-diphosphate D-isomerase, EC 5.3.3.2
   Isopentenyl diphosphate <=> Dimethylallyl diphosphate  (peroxisome)
   Genes: IDI1 or IDI2

6. lanosterol synthase, EC 5.4.99.7
   (S)-Squalene-2,3-epoxide => Lanosterol  (endoplasmic reticulum)
   Genes: LSS

Subsystem: Steroid biosynthesis